Biosynthesis of nucleotide sugars - Methylobacterium currus
KEGG pathway mee01250
Organism: Methylobacterium currus (Prokaryotes > Bacteria > Alphaproteobacteria > Methylobacterium)
Genes are placed on KEGG's reference pathway by orthology. The organism may not use every step.
Class: Pathway map

UDP-MurNAc biosynthesis, Fru-6P => UDP-MurNAc (module M00995, complete in this genome):
1) D-Fructose 6-phosphate => D-Glucosamine 6-phosphate. L-Glutamine + D-Fructose 6-phosphate <=> L-Glutamate + D-Glucosamine 6-phosphate (R00768, EC 2.6.1.16). Catalysed by glutamine---fructose-6-phosphate transaminase (isomerizing): glmS (DA075_32570), glmS (DA075_34805).
2) D-Glucosamine 6-phosphate => alpha-D-Glucosamine 1-phosphate. alpha-D-Glucosamine 1-phosphate <=> D-Glucosamine 6-phosphate (R02060, EC 5.4.2.10). Catalysed by phosphoglucosamine mutase: DA075_25990.
3) alpha-D-Glucosamine 1-phosphate => N-Acetyl-alpha-D-glucosamine 1-phosphate. Acetyl-CoA + alpha-D-Glucosamine 1-phosphate <=> CoA + N-Acetyl-alpha-D-glucosamine 1-phosphate (R05332, EC 2.3.1.157). Catalysed by bifunctional UDP-N-acetylglucosamine pyrophosphorylase / glucosamine-1-phosphate N-acetyltransferase: glmU (DA075_32595); glucosamine-1-phosphate N-acetyltransferase: DA075_00905.
4) N-Acetyl-alpha-D-glucosamine 1-phosphate => UDP-N-acetyl-alpha-D-glucosamine. UTP + N-Acetyl-alpha-D-glucosamine 1-phosphate <=> Diphosphate + UDP-N-acetyl-alpha-D-glucosamine (R00416, EC 2.7.7.23). Catalysed by bifunctional UDP-N-acetylglucosamine pyrophosphorylase / glucosamine-1-phosphate N-acetyltransferase: glmU.
5) UDP-N-acetyl-alpha-D-glucosamine => UDP-N-acetyl-3-(1-carboxyvinyl)-D-glucosamine. Phosphoenolpyruvate + UDP-N-acetyl-alpha-D-glucosamine <=> UDP-N-acetyl-3-(1-carboxyvinyl)-D-glucosamine + Orthophosphate (R00660, EC 2.5.1.7). Catalysed by UDP-N-acetylglucosamine 1-carboxyvinyltransferase: murA (DA075_16355).
6) UDP-N-acetyl-3-(1-carboxyvinyl)-D-glucosamine => UDP-N-acetylmuramate. UDP-N-acetylmuramate + NAD+ <=> UDP-N-acetyl-3-(1-carboxyvinyl)-D-glucosamine + NADH + H+ (R03191, EC 1.3.1.98). Catalysed by UDP-N-acetylmuramate dehydrogenase: DA075_01860. Alternatively: UDP-N-acetylmuramate + NADP+ <=> UDP-N-acetyl-3-(1-carboxyvinyl)-D-glucosamine + NADPH + H+ (R03192, EC 1.3.1.98). Catalysed by UDP-N-acetylmuramate dehydrogenase: DA075_01860.

dTDP-L-Rha biosynthesis, Glc-1P => dTDP-L-Rha (module M00793, complete in this genome):
1) D-Glucose 1-phosphate => dTDP-glucose. dTTP + D-Glucose 1-phosphate <=> Diphosphate + dTDP-glucose (R02328, EC 2.7.7.24). Catalysed by glucose-1-phosphate thymidylyltransferase: rfbA (DA075_15390).
2) dTDP-glucose => dTDP-4-oxo-6-deoxy-D-glucose. dTDP-glucose <=> dTDP-4-oxo-6-deoxy-D-glucose + H2O (R06513, EC 4.2.1.46). Catalysed by dTDP-glucose 4,6-dehydratase: rfbB (DA075_15400).
3) dTDP-4-oxo-6-deoxy-D-glucose <=> dTDP-4-dehydro-beta-L-rhamnose (R06514, EC 5.1.3.13). Catalysed by dTDP-4-dehydrorhamnose 3,5-epimerase: rfbC (DA075_15405).
4) dTDP-4-dehydro-beta-L-rhamnose => dTDP-L-rhamnose. dTDP-L-rhamnose + NADP+ <=> dTDP-4-dehydro-beta-L-rhamnose + NADPH + H+ (R02777, EC 1.1.1.133). Catalysed by dTDP-4-dehydrorhamnose reductase: rfbD (DA075_15395).

UDP-Glc biosynthesis, Glc => UDP-Glc (module M00549, complete in this genome):
1) alpha-D-Glucose => alpha-D-Glucose 6-phosphate. ATP + alpha-D-Glucose <=> ADP + alpha-D-Glucose 6-phosphate (R01786, EC 2.7.1.2). Catalysed by glucokinase: DA075_20520.
2) alpha-D-Glucose 6-phosphate => D-Glucose 1-phosphate. D-Glucose 1-phosphate <=> alpha-D-Glucose 6-phosphate (R00959, EC 5.4.2.2). Catalysed by phosphoglucomutase: DA075_21335.
3) D-Glucose 1-phosphate => UDP-glucose. UTP + D-Glucose 1-phosphate <=> Diphosphate + UDP-glucose (R00289, EC 2.7.7.9). Catalysed by UTP--glucose-1-phosphate uridylyltransferase: galU (DA075_05515).

GDP-Man biosynthesis, Fru-6P => GDP-Man (module M01000, complete in this genome):
1) D-Fructose 6-phosphate <=> D-Mannose 6-phosphate. D-Mannose 6-phosphate <=> D-Fructose 6-phosphate (R00772, EC 5.3.1.8). Catalysed by mannose-1-phosphate guanylyltransferase / mannose-6-phosphate isomerase: DA075_16130.
2) D-Mannose 6-phosphate <=> D-Mannose 1-phosphate (R01818, EC 5.4.2.8). Catalysed by phosphomannomutase: DA075_02360, DA075_34695.
3) D-Mannose 1-phosphate => GDP-mannose. GTP + D-Mannose 1-phosphate <=> Diphosphate + GDP-mannose (R00885, EC 2.7.7.13). Catalysed by mannose-1-phosphate guanylyltransferase / mannose-6-phosphate isomerase: DA075_16130.

UDP-GlcA/GalA biosynthesis, UDP-Glc => UDP-GlcA => UDP-GalA (module M00999, complete in this genome):
1) UDP-glucose => UDP-glucuronate. UDP-glucose + H2O + 2 NAD+ <=> UDP-glucuronate + 2 NADH + 2 H+ (R00286, EC 1.1.1.22). Catalysed by UDPglucose 6-dehydrogenase: DA075_06245.
2) UDP-glucuronate <=> UDP-D-galacturonate (R01385, EC 5.1.3.6). Catalysed by UDP-glucuronate 4-epimerase: DA075_12145.

ADP-LDmanHep biosynthesis, sedoheptulose-7P => ADP-LDmanHep (module M00064, partly present):
1) Sedoheptulose 7-phosphate <=> D-glycero-beta-D-manno-Heptose 7-phosphate (R05645, EC 5.3.1.28). Catalysed by D-sedoheptulose 7-phosphate isomerase: DA075_30350.
2) D-glycero-beta-D-manno-Heptose 7-phosphate => D-glycero-beta-D-manno-Heptose 1,7-bisphosphate. ATP + D-glycero-beta-D-manno-Heptose 7-phosphate <=> ADP + D-glycero-beta-D-manno-Heptose 1,7-bisphosphate (R05646, EC 2.7.1.167). Catalysed by D-beta-D-heptose 7-phosphate kinase / D-beta-D-heptose 1-phosphate adenosyltransferase: rfaE2 (DA075_30340).
3) D-glycero-beta-D-manno-Heptose 1,7-bisphosphate => D-glycero-beta-D-manno-Heptose 1-phosphate. D-glycero-beta-D-manno-Heptose 1,7-bisphosphate + H2O <=> D-glycero-beta-D-manno-Heptose 1-phosphate + Orthophosphate (R05647, EC 3.1.3.82). Catalysed by D-glycero-D-manno-heptose 1,7-bisphosphate phosphatase: DA075_30345.
4) D-glycero-beta-D-manno-Heptose 1-phosphate => ADP-D-glycero-beta-D-manno-heptose. ATP + D-glycero-beta-D-manno-Heptose 1-phosphate <=> Diphosphate + ADP-D-glycero-beta-D-manno-heptose (R05644, EC 2.7.7.70). Catalysed by D-beta-D-heptose 7-phosphate kinase / D-beta-D-heptose 1-phosphate adenosyltransferase: rfaE2.
5) ADP-D-glycero-beta-D-manno-heptose => ADP-L-glycero-beta-D-manno-heptose. Reaction R05176. No gene is listed for this step.

CMP-KDO biosynthesis, ribulose-5P => CMP-KDO (module M00063, partly present):
1) D-Ribulose 5-phosphate => D-Arabinose 5-phosphate. D-Arabinose 5-phosphate <=> D-Ribulose 5-phosphate (R01530, EC 5.3.1.13). Catalysed by arabinose-5-phosphate isomerase: DA075_27265.
2) D-Arabinose 5-phosphate => 3-Deoxy-D-manno-octulosonate 8-phosphate. 3-Deoxy-D-manno-octulosonate 8-phosphate + Orthophosphate <=> Phosphoenolpyruvate + D-Arabinose 5-phosphate + H2O (R03254, EC 2.5.1.55). Catalysed by 2-dehydro-3-deoxyphosphooctonate aldolase (KDO 8-P synthase): DA075_06335.
3) 3-Deoxy-D-manno-octulosonate 8-phosphate => 3-Deoxy-D-manno-octulosonate. Reaction R03350. No gene is listed for this step.
4) 3-Deoxy-D-manno-octulosonate => CMP-3-deoxy-D-manno-octulosonate. CTP + 3-Deoxy-D-manno-octulosonate <=> Diphosphate + CMP-3-deoxy-D-manno-octulosonate (R03351, EC 2.7.7.38). Catalysed by 3-deoxy-manno-octulosonate cytidylyltransferase (CMP-KDO synthetase): DA075_21660.

UDP-MurNAc biosynthesis, anhMurNAc => UDP-MurNAc (module M00996, partly present):
1) 1,6-Anhydro-N-acetyl-beta-muramate => N-Acetylmuramic acid 6-phosphate. ATP + 1,6-Anhydro-N-acetyl-beta-muramate + H2O <=> ADP + N-Acetylmuramic acid 6-phosphate (R12755, EC 2.7.1.170). Catalysed by anhydro-N-acetylmuramic acid kinase: DA075_32790.
2) N-Acetylmuramic acid 6-phosphate => N-Acetylmuramate. Reaction R11785. No gene is listed for this step.
3) N-Acetylmuramate => N-Acetylmuramic acid alpha-1-phosphate. N-Acetylmuramate + ATP <=> N-Acetylmuramic acid alpha-1-phosphate + ADP (R11024, EC 2.7.1.221). Catalysed by N-acetylmuramate 1-kinase: DA075_03405.
4) N-Acetylmuramic acid alpha-1-phosphate => UDP-N-acetylmuramate. N-Acetylmuramic acid alpha-1-phosphate + UTP <=> UDP-N-acetylmuramate + Diphosphate (R11025, EC 2.7.7.99). Catalysed by N-acetyl-alpha-D-muramate 1-phosphate uridylyltransferase: DA075_03410.

GDP-DDmanHep biosynthesis, sedoheptulose-7P => GDP-DDmanHep (module M01028, partly present):
1) Sedoheptulose 7-phosphate <=> D-glycero-alpha-D-manno-Heptose 7-phosphate (R09769, EC 5.3.1.28). Catalysed by D-sedoheptulose 7-phosphate isomerase: DA075_30350.
2) D-glycero-alpha-D-manno-Heptose 7-phosphate => D-glycero-alpha-D-manno-Heptose 1,7-bisphosphate. Reaction R09770. No gene is listed for this step.
3) D-glycero-alpha-D-manno-Heptose 1,7-bisphosphate => D-glycero-alpha-D-manno-Heptose 1-phosphate. D-glycero-alpha-D-manno-Heptose 1,7-bisphosphate + H2O <=> D-glycero-alpha-D-manno-Heptose 1-phosphate + Orthophosphate (R09771, EC 3.1.3.83). Catalysed by D-glycero-D-manno-heptose 1,7-bisphosphate phosphatase: DA075_30345.
4) D-glycero-alpha-D-manno-Heptose 1-phosphate => GDP-D-glycero-alpha-D-manno-heptose. Reaction R09772. No gene is listed for this step.

GDP-D-Rha biosynthesis, GDP-Man => GDP-D-Rha (module M01018, partly present):
1) GDP-mannose => GDP-4-dehydro-6-deoxy-D-mannose. Reaction R00888. No gene is listed for this step.
2) GDP-4-dehydro-6-deoxy-D-mannose => GDP-6-deoxy-D-mannose. GDP-6-deoxy-D-mannose + NAD+ <=> GDP-4-dehydro-6-deoxy-D-mannose + NADH + H+ (R03397, EC 1.1.1.281). Catalysed by GDP-4-dehydro-6-deoxy-D-mannose reductase: DA075_19405. Alternatively: GDP-6-deoxy-D-mannose + NADP+ <=> GDP-4-dehydro-6-deoxy-D-mannose + NADPH + H+ (R03399, EC 1.1.1.281). Catalysed by GDP-4-dehydro-6-deoxy-D-mannose reductase: DA075_19405.

Further reactions:
  CDP-3,6-dideoxy-D-glucose <=> CDP-3,6-dideoxy-D-mannose (R04266, EC 5.1.3.10). Catalysed by CDP-paratose 2-epimerase: DA075_12925.
  UDP-N-acetyl-alpha-D-glucosamine => UDP-N-acetyl-2-amino-2-deoxy-D-glucuronate. UDP-N-acetyl-alpha-D-glucosamine + 2 NAD+ + H2O <=> UDP-N-acetyl-2-amino-2-deoxy-D-glucuronate + 2 NADH + 2 H+ (R00421, EC 1.1.1.136). Catalysed by UDP-N-acetyl-D-glucosamine dehydrogenase: DA075_19960.
  UDP-glucuronate => UDP-D-xylose. UDP-glucuronate <=> UDP-D-xylose + CO2 (R01384, EC 4.1.1.35). Catalysed by UDP-glucuronate decarboxylase: DA075_16640.
  GDP-4-dehydro-6-deoxy-D-mannose => GDP-L-fucose. GDP-L-fucose + NADP+ <=> GDP-4-dehydro-6-deoxy-D-mannose + NADPH + H+ (R05692, EC 1.1.1.271). Catalysed by GDP-L-fucose synthase: DA075_13680.
  UDP-glucose <=> UDP-alpha-D-galactose (R00291, EC 5.1.3.2). Catalysed by UDP-glucose 4-epimerase: galE (DA075_05510), DA075_12930, DA075_21875.
  alpha-D-Glucose 6-phosphate <=> D-Fructose 6-phosphate (R13199, EC 5.3.1.9). Catalysed by transaldolase / glucose-6-phosphate isomerase: tal (DA075_05185).
  N-Acetyl-D-glucosamine => N-Acetyl-alpha-D-glucosamine 1-phosphate. N-Acetyl-D-glucosamine + ATP <=> N-Acetyl-alpha-D-glucosamine 1-phosphate + ADP (R08968, EC 2.7.1.162, 2.7.1.-). Catalysed by N-acetylmuramate 1-kinase: DA075_03405.
  D-Fructose => D-Fructose 6-phosphate. ATP + D-Fructose <=> ADP + D-Fructose 6-phosphate (R00760, EC 2.7.1.4). Catalysed by fructokinase: DA075_03525, DA075_24385.

Modules complete in this genome:
  UDP-Glc biosynthesis, Glc => UDP-Glc (M00549)
  dTDP-L-Rha biosynthesis, Glc-1P => dTDP-L-Rha (M00793)
  UDP-GlcNAc biosynthesis, prokaryotes, Fru-6P => UDP-GlcNAc (M00909)
  UDP-MurNAc biosynthesis, Fru-6P => UDP-MurNAc (M00995)
  UDP-GlcA/GalA biosynthesis, UDP-Glc => UDP-GlcA => UDP-GalA (M00999)
  GDP-Man biosynthesis, Fru-6P => GDP-Man (M01000)
